Pichia pastoris genome-scale metabolic model (EricAntonGarcia/AlgorithmsRPP): Glycerolipid Metabolism
Organism: Komagataella pastoris
14 reactions and 15 genes.

1. triacylglycerol acylhydrolase (PAL_PP), EC 3.1.1.3
   H2O + phosphatidate, yeast-specific => h+ + 1-acyl-sn-glycerol 3-phosphate + average fatty acid  (cytosol)
   Genes: PAS_chr2-1_0279 or PAS_chr2-1_0794

2. triacylglycerol acylhydrolase (AGL_PP), EC 3.1.1.3
   H2O + 1-acyl-sn-glycerol 3-phosphate => h+ + glycerol 3-phosphate + average fatty acid  (cytosol)
   Genes: PAS_chr2-1_0279 or PAS_chr2-1_0794

3. glycerol-3-phosphatase (G3PT), EC 3.1.3.21
   H2O + glycerol 3-phosphate => phosphate + glycerol  (cytosol)
   Genes: PAS_chr2-1_0016

4. Glycerol dehydrogenase (NADP-dependent) (GLYCDy), EC 1.1.1.156
   Nicotinamide adenine dinucleotide phosphate + glycerol => h+ + Nicotinamide adenine dinucleotide phosphate - reduced + dihydroxyacetone  (cytosol)
   Genes: PAS_chr1-1_0360

5. alcohol dehydrogenase (glycerol) (ALCD19), EC 1.1.1.21
   nad+ + glycerol <=> h+ + Nicotinamide adenine dinucleotide - reduced + d-glyceraldehyde  (cytosol)

6. alcohol dehydrogenase (glycerol, NADP) (ALCD19y), EC 1.1.1.2
   h+ + Nicotinamide adenine dinucleotide phosphate - reduced + d-glyceraldehyde => Nicotinamide adenine dinucleotide phosphate + glycerol  (cytosol)
   Genes: PAS_chr3_0744 or PAS_chr1-1_0360

7. glycerol kinase (GLYK), EC 2.7.1.30
   ATP + glycerol => h+ + ADP + glycerol 3-phosphate  (cytosol)
   Genes: PAS_chr4_0783

8. glycerol-3-phosphate dehydrogenase (NAD) (G3PD1ir), EC 1.1.1.8
   h+ + Nicotinamide adenine dinucleotide - reduced + dihydroxyacetone phosphate => nad+ + glycerol 3-phosphate  (cytosol)
   Genes: PAS_chr2-2_0111

9. Glycerophosphodiester phosphodiesterase (Glycerophosphocholine) (GPDDA1), EC 3.1.4.46
   H2O + sn-glycero-3-phosphocholine => h+ + glycerol 3-phosphate + choline  (cytosol)
   Genes: PAS_chr2-2_0314 or PAS_chr3_0305

10. phosphatidylcholine-diacylglycerol acyltransferase (PCDAGAT)
   phosphatidylcholine, yeast-specific + 1,2-diacylglycerol, yeast-specific => 1-acyl-sn-glycerol-3-phosphocholine, yeast-specific + triglyceride, yeast-specific  (cytosol)
   Genes: PAS_chr2-1_0878

11. Triacylglycerol lipase, yeast-specific (TAGL_PP), EC 3.1.1.3
   H2O + triglyceride, yeast-specific => h+ + 1,2-diacylglycerol, yeast-specific + average fatty acid  (cytosol)
   Genes: PAS_chr2-1_0694 or PAS_chr3_0218 or PAS_chr3_0467 or PAS_chr2-1_0466 or PAS_chr2-1_0279 or PAS_chr2-1_0794

12. triglycerol synthesis (TRIGS_PP), EC 2.3.1.26
   average acyl-coa + 1,2-diacylglycerol, yeast-specific => Coenzyme A + triglyceride, yeast-specific  (cytosol)
   Genes: PAS_chr2-1_0694 or PAS_chr3_0218 or PAS_chr3_0467

13. glycerol-3-phosphate dehydrogenase (NAD), mitochondrial (G3PD1irm), EC 1.1.1.8
   h+ + Nicotinamide adenine dinucleotide - reduced + dihydroxyacetone phosphate => nad+ + glycerol 3-phosphate  (mitochondria)
   Genes: PAS_chr2-2_0111

14. glycerol-3-phosphate dehydrogenase (FAD), mitochondrial (G3PDm), EC 1.1.5.3
   Flavin adenine dinucleotide oxidized + glycerol 3-phosphate => Flavin adenine dinucleotide reduced + dihydroxyacetone phosphate  (mitochondria)
   Genes: PAS_chr3_0579

Genes: PAS_chr1-1_0360, PAS_chr2-1_0878, PAS_chr2-1_0279, PAS_chr2-1_0794, PAS_chr3_0744, PAS_chr2-2_0111, PAS_chr3_0579, PAS_chr2-1_0016, PAS_chr4_0783, PAS_chr2-2_0314, PAS_chr3_0305, PAS_chr2-1_0694, PAS_chr3_0218, PAS_chr3_0467, PAS_chr2-1_0466